Lysine biosynthesis in an organism or community that the file does not name
Subsystem of Cupriavidus_1 (cgj-tang/MAMBO_MCMC_run), a genome-scale metabolic model of an organism or community that the file does not name. It holds 10 reactions and 10 genes.
The model file names no subsystems; reactions are grouped by the subsystem or pathway that their identifiers have in BiGG, VMH, KEGG or MetaCyc, so a group may be only a fragment of its pathway.

1. N-Succinyl-LL-2,6-diaminoheptanedioate amidohydrolase, EC 3.5.1.18
   H2O + N-Succinyl-L-2,6-diaminopimelate <=> Succinate + LL-2,6-Diaminopimelate  (cytosol_0)
   Genes: kb|g.1152.peg.1282

2. LL-2,6-Diaminoheptanedioate 2-epimerase, EC 5.1.1.7
   LL-2,6-Diaminopimelate <=> meso-2,6-Diaminopimelate  (cytosol_0)
   Genes: kb|g.1152.peg.5863

3. UDP-N-acetylmuramoyl-L-alanyl-D-glutamate:meso-2,6-, EC 6.3.2.13
   ATP + meso-2,6-Diaminopimelate + UDP-N-acetylmuramoyl-L-alanyl-D-glutamate => ADP + Phosphate + H+ + UDP-N-acetylmuramoyl-L-alanyl-D-gamma-glutamyl-meso-2-6-diaminopimelate  (cytosol_0)
   Genes: kb|g.1152.peg.2126

4. UDP-N-acetylmuramoyl-L-alanyl-D-glutamyl-meso-2,6-, EC 6.3.2.10, 6.3.2.15
   ATP + Ala-Ala + UDP-N-acetylmuramoyl-L-alanyl-D-gamma-glutamyl-meso-2-6-diaminopimelate => ADP + Phosphate + H+ + UDP-N-acetylmuramoyl-L-alanyl-D-glutamyl-6-carboxy-L-lysyl-D-alanyl- D-alanine  (cytosol_0)
   Genes: kb|g.1152.peg.2618

5. meso-2,6-Diaminoheptanedioate carboxy-lyase, EC 4.1.1.20
   H+ + meso-2,6-Diaminopimelate <=> CO2 + L-Lysine  (cytosol_0)
   Genes: kb|g.1152.peg.3308

6. N-Succinyl-L-2,6-diaminoheptanedioate:2-ocoglytarate, EC 2.6.1.17
   2-Oxoglutarate + N-Succinyl-L-2,6-diaminopimelate <=> L-Glutamate + N-Succinyl-L-2-amino-6-oxopimelate  (cytosol_0)
   Genes: kb|g.1152.peg.1763

7. Succinyl-CoA:2,3,4,5-tetrahydropyridine-2,6-dicarboxylate, EC 2.3.1.117
   CoA + N-Succinyl-L-2-amino-6-oxopimelate => H2O + Succinyl-CoA + tetrahydrodipicolinate  (cytosol_0)
   Genes: kb|g.1152.peg.1174

8. Acetyl-CoA:L-2,3,4,5-tetrahydrodipicolinate N2-acetyltransferase, EC 2.3.1.89
   H2O + Acetyl-CoA + tetrahydrodipicolinate <=> CoA + L-2-Acetamido-6-oxopimelate  (cytosol_0)
   Genes: kb|g.1152.peg.3369

9. 2,3,4,5-Tetrahydrodipicolinate:NADP+ oxidoreductase, EC 1.3.1.26
   NADP + tetrahydrodipicolinate <=> NADPH + H+ + Dihydrodipicolinate  (cytosol_0)
   Genes: (kb|g.1152.peg.3165) or (kb|g.1152.peg.2102)

10. rxn03012, EC 3.5.99.-
   L-2-Amino-6-oxopimelate => H2O + H+ + tetrahydrodipicolinate  (cytosol_0)
   Genes: unknown gene